Starch and sucrose metabolism in Streptococcus sanguinis VMC66
Subsystem of AGORA2 Streptococcus sanguinis VMC66, a genome-scale metabolic model of Streptococcus sanguinis VMC66, version 2.01. It holds 18 reactions and 15 genes.

reaction | equation | compartment | EC | gene rule | PMID
Amylomaltase (maltotriose) | Maltose + maltotriose -> D-glucose + Maltotetraose | cytosol | 2.4.1.25 | HMPREF9398_RS09010 | -
beta-glucosidase (methyl-alpha-D-glucoside) | H2O + alpha-Methyl-D-glucoside <-> D-glucose + methanol | cytosol | 3.2.1.21 | HMPREF9398_RS04715 or HMPREF9398_RS01235 | -
beta-glucosidase | H2O + beta-Methylglucoside <-> D-glucose + methanol | cytosol | 3.2.1.21 | HMPREF9398_RS01235 or HMPREF9398_RS04715 | -
Sucrose:sucrose 1F-beta-D-fructosyltransferase | 2 Sucrose <-> 1F-beta-D-Fructosylsucrose + D-glucose | cytosol | - | WP_002893520.1 or HMPREF9398_RS10845 | -
Amylomaltase (maltotetraose) | Maltose + Maltotetraose -> D-glucose + maltopentaose | cytosol | 2.4.1.25 | HMPREF9398_RS09010 | -
Amylomaltase (maltopentaose) | Maltose + maltopentaose -> D-glucose + Maltohexaose | cytosol | 2.4.1.25 | HMPREF9398_RS09010 | -
Amylomaltase (maltohexaose) | Maltose + Maltohexaose -> D-glucose + maltoheptaose | cytosol | 2.4.1.25 | HMPREF9398_RS09010 | -
Maltodextrin phosphorylase (maltoheptaose) | maltoheptaose + phosphate <-> D-Glucose 1-phosphate + Maltohexaose | cytosol | 2.4.1.1 | HMPREF9398_RS09015 or WP_002894115.1 | -
3 phospho D glyceroyl phosphate alpha D glucose 1 phosphate 6 phosphotransferase | 3-Phospho-D-glyceroyl phosphate + D-Glucose 1-phosphate <-> 3-Phospho-D-glycerate + Alpha-D-Glucose 1,6-bisphosphate | cytosol | - | HMPREF9398_RS03365 | -
Maltodextrin phosphorylase (maltopentaose) | maltopentaose + phosphate <-> D-Glucose 1-phosphate + Maltotetraose | cytosol | 2.4.1.1 | HMPREF9398_RS09015 or WP_002894115.1 | -
Maltodextrin phosphorylase (maltohexaose) | Maltohexaose + phosphate <-> D-Glucose 1-phosphate + maltopentaose | cytosol | 2.4.1.1 | HMPREF9398_RS09015 or WP_002894115.1 | -
1,4-beta-D-Glucan glucohydrolase | cellobiose + H2O -> 2 D-glucose | cytosol | 3.2.1.21 | HMPREF9398_RS04715 or HMPREF9398_RS01235 | -
beta-fructofuranosidase | H2O + Sucrose 6-phosphate -> D-Fructose + D-Glucose 6-phosphate | cytosol | 3.2.1.26 | HMPREF9398_RS10110 | -
glycogen synthase (ADPGlc) | ADP alpha-D-glucoside(2-) -> ADP + Glycogen + H+ | cytosol | 2.4.1.21 | HMPREF9398_RS03045 | -
glycogen phosphorylase | Glycogen + phosphate -> D-Glucose 1-phosphate | cytosol | - | (WP_002894115.1 or HMPREF9398_RS09015) or (WP_002896010.1 or HMPREF9398_RS03050) | -
maltose-6-phosphate hydrolase | H2O + Maltose 6-phosphate -> D-Glucose 6-phosphate + D-glucose | cytosol | 3.2.1.122 | - | -
maltose O-acetyltransferase | Acetyl-CoA + Maltose <-> Acetyl-maltose + CoA | cytosol | 2.3.1.79 | HMPREF9398_RS02750 or HMPREF9398_RS04890 | -
trehalose-6-phosphate hydrolase | H2O + alpha,alpha-Trehalose 6-phosphate -> D-Glucose 6-phosphate + D-glucose | cytosol | 3.2.1.93 | HMPREF9398_RS07375 | -

Genes: HMPREF9398_RS09010, HMPREF9398_RS04715, HMPREF9398_RS01235, HMPREF9398_RS10110, HMPREF9398_RS03365, WP_002894115.1, HMPREF9398_RS09015, WP_002896010.1, HMPREF9398_RS03050, HMPREF9398_RS03045, HMPREF9398_RS02750, HMPREF9398_RS04890, WP_002893520.1, HMPREF9398_RS10845, HMPREF9398_RS07375